Cardiolipin Biosynthesis CL(16:1(9Z)/20:3(11Z,14Z,17Z)/16:0/20:4(5Z,8Z,11Z,14Z)) (SMP0285123)

Organism: Mus musculus
Category: Metabolite Pathway / Metabolic

Summary:
Cardiolipin (CL) is an important component of the inner mitochondrial membrane where it constitutes about 20% of the total lipid composition. It is essential for the optimal function of numerous enzymes that are involved in mitochondrial energy metabolism (Wikipedia). Cardiolipin biosynthesis occurs mainly in the mitochondria, but there also exists an alternative synthesis route for CDP-diacylglycerol that takes place in the endoplasmic reticulum. This second route may supplement this pathway. All membrane-localized enzymes are coloured dark green in the image. First, dihydroxyacetone phosphate (or glycerone phosphate) from glycolysis is used by the cytosolic enzyme glycerol-3-phosphate dehydrogenase [NAD(+)] to synthesize sn-glycerol 3-phosphate. Second, the mitochondrial outer membrane enzyme glycerol-3-phosphate acyltransferase esterifies an acyl-group to the sn-1 position of sn-glycerol 3-phosphate to form 1-acyl-sn-glycerol 3-phosphate (lysophosphatidic acid or LPA). Third, the enzyme 1-acyl-sn-glycerol-3-phosphate acyltransferase converts LPA into phosphatidic acid (PA or 1,2-diacyl-sn-glycerol 3-phosphate) by esterifying an acyl-group to the sn-2 position of the glycerol backbone. PA is then transferred to the inner mitochondrial membrane to continue cardiolipin synthesis. Fourth, magnesium-dependent phosphatidate cytidylyltransferase catalyzes the conversion of PA into CDP-diacylglycerol. Fifth, CDP-diacylglycerol--glycerol-3-phosphate 3-phosphatidyltransferase synthesizes phosphatidylglycerophosphate (PGP). Sixth, phosphatidylglycerophosphatase and protein-tyrosine phosphatase dephosphorylates PGP to form phosphatidylglycerol (PG). Last, cardiolipin synthase catalyzes the synthesis of cardiolipin by transferring a phosphatidyl group from a second CDP-diacylglycerol to PG. It requires a divalent metal cation cofactor.

Proteins:
Glycerol-3-phosphate dehydrogenase [NAD(+)], cytoplasmic (Gpd1, P13707); Glycerol-3-phosphate dehydrogenase [NAD(+)], cytoplasmic (Gpd1, Q5DTS5); 1-Acyl-sn-glycerol-3-phosphate acyltransferase epsilon (Agpat5, Q9D1E8); 1-acyl-sn-glycerol-3-phosphate acyltransferase epsilon (Agpat5, Q8CGN6); Phosphatidate cytidylyltransferase 2 (Cds2, Q99L43); Phosphatidate cytidylyltransferase 2 (Cds2, Q6NSU1); CDP-diacylglycerol--glycerol-3-phosphate 3-phosphatidyltransferase, mitochondrial (Pgs1, Q8BHF7); CDP-diacylglycerol--glycerol-3-phosphate 3-phosphatidyltransferase, mitochondrial (Pgs1, Q8R4R7); Phosphatidylglycerophosphatase and protein-tyrosine phosphatase 1 (Ptpmt1, Q66GT5); Phosphatidylglycerophosphatase and protein-tyrosine phosphatase 1 (Ptpmt1, Q9D622); Glycerol-3-phosphate acyltransferase; Cardiolipin synthase

Genes in the diagram:
Gpam, Crls1

Metabolites:
CDP-DG(16:0/20:4(5Z,8Z,11Z,14Z)); Coenzyme A; Cytidine monophosphate; Cytidine triphosphate; Dihydroxyacetone phosphate; Eicosatrienoyl-CoA; Glycerol 3-phosphate; Hydrogen Ion; LysoPA(16:1(9Z)/0:0); NAD; NADH; PG(16:0/16:0); Phosphate; Pyrophosphate; Water

Reactions among these elements:
1. Dihydroxyacetone phosphate + NADH => Glycerol 3-phosphate + NAD; catalysed by Glycerol-3-phosphate dehydrogenase [NAD(+)], cytoplasmic (Gpd1)

References:
PMID 3027100, PMID 3755721, PMID 3015943, PMID 1721057, PMID 16682971, PMID 16141072